MetaCyc:stachyose degradation in an organism or community that the file does not name
Subsystem of Model Exported from COBRA Toolbox (emilpaulitz/PCM), a genome-scale metabolic model of an organism or community that the file does not name. It holds 4 reactions and 6 genes.

1. UDPG epimerase, EC 5.1.3.2
   UDP-Glucose ⇌ UDP-alpha-D-galactose  (chloroplast)

2. UDP-glucose:alpha-D-galactose-1-phosphate uridylyltransferase, EC 2.7.7.12
   UDP-Glucose + alpha-D-Galactose 1-phosphate ⇌ UDP-alpha-D-galactose + 2 H+, proton + Glucose 1-phosphate  (chloroplast)
   Note: Evidence and GPR from Uniprot or BRENDA

3. UTP:alpha-D-galactose-1-phosphate uridylyltransferase, EC 2.7.7.10, 2.7.7.64
   Uridine triphosphate + alpha-D-Galactose 1-phosphate ⇌ Diphosphate, Pyrophosphate + UDP-alpha-D-galactose + H+, proton  (chloroplast)
   Genes: Potri.002G077400 or Potri.005G183200 or Potri.019G034400 or Potri.006G233200
   Note: Evidence and GPR from Uniprot or BRENDA

4. ATP:alpha-D-galactose 1-phosphotransferase, EC 2.7.1.6
   Adenosine 5-triphosphate + H+, proton + alpha-D-Galactose ⇌ Adenosine 5-diphosphate + alpha-D-Galactose 1-phosphate  (chloroplast)
   Genes: Potri.008G102800 or Potri.010G148100
   Note: Evidence and GPR from Uniprot or BRENDA